HT29 (SysBioChalmers/EnzymeConstrained_humanModels): Pentose phosphate pathway
Organism: Homo sapiens
27 reactions and 23 genes.

1. HMR_4351, EC 5.3.1.6
   ribose-5-phosphate ⇌ ribulose-5-phosphate  (endoplasmic reticulum)
   Genes: RPIA
   Evidence: PMID 14690456, 14988808, 15234337, 2843500

2. HMR_4354, EC 5.4.2.2, 5.4.2.7
   ribose-1-phosphate ⇌ ribose-5-phosphate  (cytosol)
   Genes: PGM1 or PGM2
   Evidence: PMID 14953458, 3023765, 5769188, 8050998

3. HMR_4052, EC 2.7.6.1
   ATP + ribose-5-phosphate → AMP + H+ + PRPP  (cytosol)
   Genes: PRPS2 or PRPS1
   Evidence: PMID 11101685, 7572345

4. HMR_4350, EC 2.7.1.15
   ADP + H+ + ribose-5-phosphate ⇌ ATP + ribose  (cytosol)
   Genes: BABAM2
   Evidence: PMID 13295274, 17618002

5. HMR_4841, EC 1.2.1.5
   H+ + NADH + ribose ⇌ NAD+ + ribitol  (cytosol)
   Genes: ALDH3B1 or ALDH3A1 or ALDH1A3
   Evidence: PMID 15234337

6. HMR_4352, EC 5.3.1.6
   ribose-5-phosphate ⇌ ribulose-5-phosphate  (cytosol)
   Genes: RPIA
   Evidence: PMID 14690456, 14988808, 15234337, 2843500

7. HMR_4477, EC 5.1.3.1
   D-xylulose-5-phosphate ⇌ ribulose-5-phosphate  (cytosol)
   Genes: RPE
   Evidence: PMID 15234337, 234468, 2843500

8. Ribulose 5-Phosphate 3-Epimerase (RPEc), EC 5.1.3.1
   2 ribulose-5-phosphate ⇌ 2 D-xylulose-5-phosphate  (cytosol)
   Genes: RPE
   Evidence: PMID 4382012, 13575411

9. HMR_4404, EC 2.2.1.1
   D-xylulose-5-phosphate + erythrose-4-phosphate ⇌ fructose-6-phosphate + GAP  (cytosol)
   Genes: TKT
   Evidence: PMID 234468, 2495942, 2843500, 3089282, 5141430, 7115375, 7154948, 9924800

10. HMR_4565, EC 2.2.1.2
   GAP + sedoheptulose-7-phosphate ⇌ erythrose-4-phosphate + fructose-6-phosphate  (cytosol)
   Genes: TALDO1
   Evidence: PMID 8549825

11. HMR_4398, EC 4.1.2.4
   2-deoxy-D-ribose-5-phosphate ⇌ acetaldehyde + GAP  (cytosol)
   Genes: DERA
   Evidence: PMID 4989681, 9226884

12. HMR_4501, EC 2.2.1.1
   D-xylulose-5-phosphate + ribose-5-phosphate ⇌ GAP + sedoheptulose-7-phosphate  (cytosol)
   Genes: TKT
   Evidence: PMID 13385248, 2495942

13. HMR_4567, EC 2.7.1.11
   ADP + H+ + sedoheptulose-1,7-bisphosphate ⇌ ATP + sedoheptulose-7-phosphate  (cytosol)
   Genes: PFKP or PFKL or PFKM
   Evidence: PMID 4084320, 4272358

14. HMR_4568, EC 2.7.1.11
   H+ + sedoheptulose-1,7-bisphosphate + UDP ⇌ sedoheptulose-7-phosphate + UTP  (cytosol)
   Genes: PFKP or PFKL or PFKM
   Evidence: PMID 11945275

15. HMR_4710, EC 5.4.2.7
   2-deoxy-D-ribose-1-phosphate ⇌ 2-deoxy-D-ribose-5-phosphate  (cytosol)
   Genes: PGM2 or ST20
   Evidence: PMID 3023765

16. HMR_8074, EC 2.7.1.15
   ATP + deoxyribose → 2-deoxy-D-ribose-5-phosphate + ADP + H+  (cytosol)
   Genes: BABAM2

17. HMR_4304, EC 1.1.1.49
   glucose-6-phosphate + NADP+ → glucono-1,5-lactone-6-phosphate + H+ + NADPH  (endoplasmic reticulum)
   Genes: G6PD
   Evidence: PMID 15774558, 16756494, 2753047, 4169027

18. HMR_4623, EC 3.1.1.31
   glucono-1,5-lactone-6-phosphate + H2O → 6-phospho-D-gluconate + H+  (endoplasmic reticulum)
   Genes: H6PD or PGLS
   Evidence: PMID 3858849, 3932573, 6852020, 971315

19. HMR_4473, EC 1.1.1.44
   6-phospho-D-gluconate + NADP+ → CO2 + NADPH + ribulose-5-phosphate  (endoplasmic reticulum)
   Genes: PGD
   Evidence: PMID 12398160, 1504088, 15558954, 16756494, 2753047, 3943305, 6212636, 7194116, 7225115, 7623792

20. HMR_8653, EC 3.1.1.31
   glucono-1,5-lactone-6-phosphate + H+ + NADH ⇌ glucose-6-phosphate + NAD+  (endoplasmic reticulum)
   Genes: H6PD or PGLS

21. HMR_4306, EC 1.1.1.49
   glucono-1,5-lactone-6-phosphate + H+ + NADPH ⇌ glucose-6-phosphate + NADP+  (cytosol)
   Genes: G6PD
   Evidence: PMID 15774558, 16756494, 2753047, 4169027

22. Glucose 6-Phosphate Dehydrogenase (G6PDH2c)
   3 glucose-6-phosphate + 3 NADP+ → 3 glucono-1,5-lactone-6-phosphate + 3 H+ + 3 NADPH  (cytosol)
   Genes: G6PD
   Evidence: PMID 4382012, 13575411

23. HMR_4625, EC 3.1.1.31
   glucono-1,5-lactone-6-phosphate + H2O → 6-phospho-D-gluconate + H+  (cytosol)
   Genes: H6PD or PGLS
   Evidence: PMID 3858849, 3932573, 6852020, 971315

24. HMR_4474, EC 1.1.1.44
   6-phospho-D-gluconate + NADP+ → CO2 + NADPH + ribulose-5-phosphate  (cytosol)
   Genes: PGD
   Evidence: PMID 12398160, 1504088, 15558954, 16756494, 2753047, 3943305, 6212636, 7194116, 7225115, 7623792

25. HMR_4476, EC 2.3.1.57
   6-phospho-D-gluconate + ADP + H+ ⇌ ATP + D-gluconic acid  (cytosol)
   Genes: SAT1 or SAT2
   Evidence: PMID 10978316

26. Phosphogluconate Dehydrogenase (GNDc), EC 1.1.1.44
   3 6-phospho-D-gluconate + 3 NADP+ → 3 CO2 + 3 NADPH + 3 ribulose-5-phosphate  (cytosol)
   Genes: PGD
   Evidence: PMID 4382012, 13575411

27. 6-Phosphogluconolactonase (PGLc), EC 3.1.1.31
   3 glucono-1,5-lactone-6-phosphate + 3 H2O → 3 6-phospho-D-gluconate + 3 H+  (cytosol)
   Genes: PGLS
   Evidence: PMID 4382012, 13575411